Cardiolipin Biosynthesis CL(i-14:0/i-17:0/i-17:0/i-14:0) (SMP0063434, PW064393)

Organism: Homo sapiens
Category: Disease

Description:
Cardiolipin (CL) is an important component of the inner mitochondrial membrane where it constitutes about 20% of the total lipid composition. It is essential for the optimal function of numerous enzymes that are involved in mitochondrial energy metabolism. (Wikipedia) Cardiolipin biosynthesis occurs mainly in the mitochondria, but there also exists an alternative synthesis route for CDP-diacylglycerol that takes place in the endoplasmic reticulum. This second route may supplement this pathway. All membrane-localized enzymes are coloured dark green in the image. First, dihydroxyacetone phosphate (or glycerone phosphate) from glycolysis is used by the cytosolic enzyme glycerol-3-phosphate dehydrogenase [NAD(+)] to synthesize sn-glycerol 3-phosphate. Second, the mitochondrial outer membrane enzyme glycerol-3-phosphate acyltransferase esterifies an acyl-group to the sn-1 position of sn-glycerol 3-phosphate to form 1-acyl-sn-glycerol 3-phosphate (lysophosphatidic acid or LPA). Third, the enzyme 1-acyl-sn-glycerol-3-phosphate acyltransferase converts LPA into phosphatidic acid (PA or 1,2-diacyl-sn-glycerol 3-phosphate) by esterifying an acyl-group to the sn-2 position of the glycerol backbone. PA is then transferred to the inner mitochondrial membrane to continue cardiolipin synthesis. Fourth, magnesium-dependent phosphatidate cytidylyltransferase catalyzes the conversion of PA into CDP-diacylglycerol. Fifth, CDP-diacylglycerol--glycerol-3-phosphate 3-phosphatidyltransferase synthesizes phosphatidylglycerophosphate (PGP). Sixth, phosphatidylglycerophosphatase and protein-tyrosine phosphatase dephosphorylates PGP to form phosphatidylglycerol (PG). Last, cardiolipin synthase catalyzes the synthesis of cardiolipin by transferring a phosphatidyl group from a second CDP-diacylglycerol to PG. It requires a divalent metal cation cofactor. Newly synthesized cardiolipins undergo remodeling, a process carried out by the enzyme tafazzin. A mutated tafazzin gene disrupts this post-synthetic remodeling and causes Barth syndrome (BTHS), an X-linked human disease (PMID: 16973164). BTHS patients seem to lack acyl specificity and consequently, many potential cardiolipin species can exist (PMID: 16226238).

Reactions and transport:
1. NADH + Dihydroxyacetone phosphate + Hydrogen Ion => NAD + Glycerol 3-phosphate; catalyst: Glycerol-3-phosphate dehydrogenase [NAD(+)], cytoplasmic (GPD1)
2. Isotetradecanoyl-CoA + Glycerol 3-phosphate => Coenzyme A + LPA(i-14:0/0:0); catalyst: Glycerol-3-phosphate acyltransferase 1, mitochondrial (GPAM)
3. LPA(i-14:0/0:0) + Isoheptadecanoyl-CoA => Coenzyme A + PA(i-14:0/i-17:0); catalyst: 1-acyl-sn-glycerol-3-phosphate acyltransferase epsilon (AGPAT5)
4. Cytidine triphosphate + PA(i-14:0/i-17:0) => CDP-DG(i-14:0/i-17:0) + Pyrophosphate; catalyst: Phosphatidate cytidylyltransferase 2 (CDS2); EC 2.7.7.41
5. CDP-DG(i-14:0/i-17:0) + Glycerol 3-phosphate => Cytidine monophosphate + PGP(i-14:0/i-17:0); catalyst: CDP-diacylglycerol--glycerol-3-phosphate 3-phosphatidyltransferase, mitochondrial (PGS1); EC 2.7.8.5
6. PGP(i-14:0/i-17:0) + Water => PG(i-14:0/i-17:0) + Phosphate; catalyst: Phosphatidylglycerophosphatase and protein-tyrosine phosphatase 1 (PTPMT1)
7. CDP-DG(i-17:0/i-14:0) + PG(i-14:0/i-17:0) => Cytidine monophosphate + CL(i-14:0/i-17:0/i-17:0/i-14:0); catalyst: Cardiolipin synthase (CRLS1)

Linked pathways:
Glycolysis via Dihydroxyacetone phosphate

Proteins:
Phosphatidate cytidylyltransferase 2 (CDS2, O95674); Cardiolipin synthase (CRLS1, Q9UJA2); CDP-diacylglycerol--glycerol-3-phosphate 3-phosphatidyltransferase, mitochondrial (PGS1, Q32NB8); Glycerol-3-phosphate acyltransferase 1, mitochondrial (GPAM, Q9HCL2); Glycerol-3-phosphate dehydrogenase [NAD(+)], cytoplasmic (GPD1, P21695); Phosphatidylglycerophosphatase and protein-tyrosine phosphatase 1 (PTPMT1, Q8WUK0); 1-acyl-sn-glycerol-3-phosphate acyltransferase epsilon (AGPAT5, Q9NUQ2)

Metabolites:
CDP-DG(i-14:0/i-17:0); CDP-DG(i-17:0/i-14:0); CL(i-14:0/i-17:0/i-17:0/i-14:0); Coenzyme A; Cytidine monophosphate; Cytidine triphosphate; Dihydroxyacetone phosphate; Glycerol 3-phosphate; Hydrogen Ion; Isoheptadecanoyl-CoA; Isotetradecanoyl-CoA; LPA(i-14:0/0:0); NAD; NADH; PA(i-14:0/i-17:0); PG(i-14:0/i-17:0); PGP(i-14:0/i-17:0); Phosphate; Pyrophosphate; Water

References:
PMID 16678169, PMID 21173190, PMID 22409430, PMID 18238778, PMID 16460752, PMID 24549054, PMID 7772607, PMID 14702039, PMID 17974005